# Cardiolipin Biosynthesis CL(22:5(4Z,7Z,10Z,13Z,16Z)/14:0/20:4(5Z,8Z,11Z,14Z)/18:1(9Z)) (SMP0673387)

Organism: Rattus norvegicus
Category: Metabolite Pathway / Metabolic
Propagated by homology from S

## Description
Cardiolipin (CL) is an important component of the inner mitochondrial membrane where it constitutes about 20% of the total lipid composition. It is essential for the optimal function of numerous enzymes that are involved in mitochondrial energy metabolism (Wikipedia). Cardiolipin biosynthesis occurs mainly in the mitochondria, but there also exists an alternative synthesis route for CDP-diacylglycerol that takes place in the endoplasmic reticulum. This second route may supplement this pathway. All membrane-localized enzymes are coloured dark green in the image. First, dihydroxyacetone phosphate (or glycerone phosphate) from glycolysis is used by the cytosolic enzyme glycerol-3-phosphate dehydrogenase [NAD(+)] to synthesize sn-glycerol 3-phosphate. Second, the mitochondrial outer membrane enzyme glycerol-3-phosphate acyltransferase esterifies an acyl-group to the sn-1 position of sn-glycerol 3-phosphate to form 1-acyl-sn-glycerol 3-phosphate (lysophosphatidic acid or LPA). Third, the enzyme 1-acyl-sn-glycerol-3-phosphate acyltransferase converts LPA into phosphatidic acid (PA or 1,2-diacyl-sn-glycerol 3-phosphate) by esterifying an acyl-group to the sn-2 position of the glycerol backbone. PA is then transferred to the inner mitochondrial membrane to continue cardiolipin synthesis. Fourth, magnesium-dependent phosphatidate cytidylyltransferase catalyzes the conversion of PA into CDP-diacylglycerol. Fifth, CDP-diacylglycerol--glycerol-3-phosphate 3-phosphatidyltransferase synthesizes phosphatidylglycerophosphate (PGP). Sixth, phosphatidylglycerophosphatase and protein-tyrosine phosphatase dephosphorylates PGP to form phosphatidylglycerol (PG). Last, cardiolipin synthase catalyzes the synthesis of cardiolipin by transferring a phosphatidyl group from a second CDP-diacylglycerol to PG. It requires a divalent metal cation cofactor.

## References
PMID 15057822, PMID 22673903, PMID 15489334, PMID 15632090